P1_G3 (Mvgnu/glyclact): Valine, leucine, and isoleucine metabolism
Organism: an organism or community that the file does not name
22 reactions and 28 genes.
The model file names no subsystems; reactions are grouped by the subsystem or pathway that their identifiers have in BiGG, VMH, KEGG or MetaCyc, so a group may be only a fragment of its pathway.

- (S)-3-Hydroxyisobutyryl-CoA + H2O => 3-Hydroxy-2-methylpropanoate + Coenzyme A + H+ in the cytosol. 3-hydroxyisobutyryl-CoA hydrolase (EC 3.1.2.4), no gene assigned.
- 3-Hydroxy-2-methylpropanoate + Nicotinamide adenine dinucleotide => H+ + (S)-Methylmalonate semialdehyde + Nicotinamide adenine dinucleotide - reduced in the cytosol. 3-hydroxyisobutyrate dehydrogenase (EC 1.1.1.35), encoded by IHANNKHC_00532 or IHANNKHC_03551.
- L-Alanine + (S)-Methylmalonate semialdehyde <=> L-3-Amino-isobutanoate + Pyruvate in the cytosol. L 3 aminoisobutyrate transaminase, encoded by IHANNKHC_03080.
- 2-Oxobutanoate + H+ + Pyruvate => (S)-2-Aceto-2-hydroxybutanoate + CO2 in the cytosol. 2-aceto-2-hydroxybutanoate synthase (EC 2.2.1.6), encoded by IHANNKHC_04114 or (IHANNKHC_01134 and IHANNKHC_01135) or (IHANNKHC_04589 and IHANNKHC_04590).
- (S)-2-Aceto-2-hydroxybutanoate + H+ + Nicotinamide adenine dinucleotide phosphate - reduced <=> (R)-2,3-Dihydroxy-3-methylpentanoate + Nicotinamide adenine dinucleotide phosphate in the cytosol. Ketol-acid reductoisomerase (2-Acetolactate) (EC 1.1.1.86), encoded by IHANNKHC_04584.
- (R)-2,3-Dihydroxy-3-methylpentanoate => (S)-3-Methyl-2-oxopentanoate + H2O in the cytosol. Dihydroxy-acid dehydratase (2,3-dihydroxy-3-methylpentanoate) (EC 4.2.1.9), encoded by IHANNKHC_04587.
- 2-Oxoglutarate + L-Isoleucine <=> (S)-3-Methyl-2-oxopentanoate + L-Glutamate in the cytosol. Isoleucine transaminase (EC 2.6.1.42), encoded by IHANNKHC_04588.
- 4-Methyl-2-oxopentanoate + L-Glutamate => 2-Oxoglutarate + L-Leucine in the cytosol. Leucine transaminase (irreversible) (EC 2.6.1.42, 2.6.1.6, 2.6.1.67), encoded by IHANNKHC_04318 or IHANNKHC_04588.
- 2-Oxoglutarate + L-Valine <=> 3-Methyl-2-oxobutanoate + L-Glutamate in the cytosol. Valine transaminase (EC 2.6.1.42, 2.6.1.6), encoded by IHANNKHC_04588.
- 3-Methyl-2-oxobutanoate + Acetyl-CoA + H2O => 3-Carboxy-3-hydroxy-4-methylpentanoate + Coenzyme A + H+ in the cytosol. 2-isopropylmalate synthase (EC 2.3.3.13), encoded by IHANNKHC_01137 or IHANNKHC_03129.
- 2-Isopropylmaleate + H2O <=> 3-Carboxy-3-hydroxy-4-methylpentanoate in the cytosol. 2-isopropylmalate hydratase (EC 4.2.1.33), encoded by IHANNKHC_03110 or (IHANNKHC_01139 and IHANNKHC_01140) or (IHANNKHC_03109 and IHANNKHC_03110).
- 3-Methyl-2-oxobutanoate + L-Alanine <=> Pyruvate + L-Valine in the cytosol. Valine-pyruvate aminotransferase (EC 2.6.1.66), encoded by IHANNKHC_01294 or IHANNKHC_01697.
- H+ + 2 Pyruvate => (S)-2-Acetolactate + CO2 in the cytosol. Acetolactate synthase (EC 2.2.1.6), encoded by IHANNKHC_04114 or (IHANNKHC_01134 and IHANNKHC_01135) or (IHANNKHC_04589 and IHANNKHC_04590).
- (R)-2,3-Dihydroxy-3-methylbutanoate + Nicotinamide adenine dinucleotide phosphate <=> (S)-2-Acetolactate + H+ + Nicotinamide adenine dinucleotide phosphate - reduced in the cytosol. Ketol-acid reductoisomerase (2,3-dihydroxy-3-methylbutanoate) (EC 1.1.1.383, 1.1.1.86), encoded by IHANNKHC_04584.
- 2 Isobutyryl-CoA + O2 => 2 2-Methylprop-2-enoyl-CoA + 2 H2O in the cytosol. Acyl CoA dehydrogenase  isobutyryl CoA (EC 1.3.99.2), encoded by IHANNKHC_01279 or IHANNKHC_03527.
- (R)-2,3-Dihydroxy-3-methylbutanoate => 3-Methyl-2-oxobutanoate + H2O in the cytosol. Dihydroxy-acid dehydratase (2,3-dihydroxy-3-methylbutanoate) (EC 4.2.1.9), encoded by IHANNKHC_04587.
- 3-Carboxy-2-hydroxy-4-methylpentanoate + Nicotinamide adenine dinucleotide => 3-Carboxy-4-methyl-2-oxopentanoate + H+ + Nicotinamide adenine dinucleotide - reduced in the cytosol. 3-isopropylmalate dehydrogenase (EC 1.1.1.85), encoded by IHANNKHC_01138 or IHANNKHC_01415 or IHANNKHC_03058.
- 3-Carboxy-4-methyl-2-oxopentanoate + H+ => 4-Methyl-2-oxopentanoate + CO2 in the cytosol. 2-Oxo-4-methyl-3-carboxypentanoate decarboxylation (EC 1.1.1.85), encoded by IHANNKHC_01138 (can also be spontaneous).
- 3-Carboxy-2-hydroxy-4-methylpentanoate <=> 2-Isopropylmaleate + H2O in the cytosol. 3-isopropylmalate dehydratase (EC 4.2.1.33), encoded by IHANNKHC_03110 or (IHANNKHC_01139 and IHANNKHC_01140) or (IHANNKHC_03109 and IHANNKHC_03110).
- 2-Methyl-3-oxopropanoate + Coenzyme A + Nicotinamide adenine dinucleotide => CO2 + Nicotinamide adenine dinucleotide - reduced + Propanoyl-CoA in the cytosol. Methylmalonate semialdehyde dehydrogenase (EC 1.2.1.27), no gene assigned.
- L-Threonine => 2-Oxobutanoate + Ammonium in the cytosol. L-threonine deaminase (EC 4.3.1.19), encoded by IHANNKHC_01935 or IHANNKHC_03561 or IHANNKHC_04586.
- 2-Oxobutanoate + Hydroxy ethyl Thiamin diphosphate => (S)-2-Aceto-2-hydroxybutanoate + Thiamine diphosphate in the cytosol. Isoleucine biosynthesi step i, encoded by (IHANNKHC_01134 and IHANNKHC_01135) or (IHANNKHC_04589 and IHANNKHC_04590).